A KEGG organism pathway
Organism: Elizabethkingia anophelis FMS-007 (Prokaryotes > Bacteria > Bacteroidota > Elizabethkingia)
Derived from the reference map by orthology, which does not show that the pathway is active here.

[Reaction sequence 1]
1. Phosphatidate => CDP-diacylglycerol. CTP + Phosphatidate <=> Diphosphate + CDP-diacylglycerol (R01799, EC 2.7.7.41). Catalysed by phosphatidate cytidylyltransferase: M876_18205.
2. CDP-diacylglycerol => Phosphatidylserine. CDP-diacylglycerol + L-Serine <=> CMP + Phosphatidylserine (R01800, EC 2.7.8.8). Catalysed by CDP-diacylglycerol---serine O-phosphatidyltransferase: M876_01160.
3. Phosphatidylserine => Phosphatidylethanolamine. Phosphatidylserine <=> Phosphatidylethanolamine + CO2 (R02055, EC 4.1.1.65). Catalysed by phosphatidylserine decarboxylase: M876_18210.

[Further reactions]
  Phosphatidylcholine => Choline phosphate + 1,2-Diacyl-sn-glycerol. Phosphatidylcholine + H2O <=> 1,2-Diacyl-sn-glycerol + Choline phosphate (R01312, EC 3.1.4.3). Catalysed by phospholipase C: M876_09530.
  sn-Glycero-3-phosphocholine => sn-Glycerol 3-phosphate + Choline. sn-Glycero-3-phosphocholine + H2O <=> Choline + sn-Glycerol 3-phosphate (R01030, EC 3.1.4.46). Catalysed by glycerophosphoryl diester phosphodiesterase: M876_05420, M876_09450.
  sn-Glycerol 3-phosphate <=> Glycerone phosphate. sn-Glycerol 3-phosphate + NAD+ <=> Glycerone phosphate + NADH + H+ (R00842, EC 1.1.1.94). Catalysed by glycerol-3-phosphate dehydrogenase (NAD(P)+): M876_04150.
  sn-Glycerol 3-phosphate <=> Glycerone phosphate. sn-Glycerol 3-phosphate + NADP+ <=> Glycerone phosphate + NADPH + H+ (R00844, EC 1.1.1.94). Catalysed by glycerol-3-phosphate dehydrogenase (NAD(P)+): M876_04150.
  sn-Glycerol 3-phosphate <=> Glycerone phosphate. sn-Glycerol 3-phosphate + FAD <=> Glycerone phosphate + FADH2 (R00848, EC 1.1.5.3). Catalysed by glycerol-3-phosphate dehydrogenase: M876_09555.
  sn-Glycerol 3-phosphate => CDP-glycerol. CTP + sn-Glycerol 3-phosphate <=> Diphosphate + CDP-glycerol (R00856, EC 2.7.7.39). Catalysed by glycerol-3-phosphate cytidylyltransferase: M876_13595.
  Phosphatidylethanolamine => Ethanolamine phosphate + 1,2-Diacyl-sn-glycerol. Phosphatidylethanolamine + H2O <=> 1,2-Diacyl-sn-glycerol + Ethanolamine phosphate (R02052, EC 3.1.4.3). Catalysed by phospholipase C: M876_09530.
  sn-Glycero-3-phosphoethanolamine => Ethanolamine + sn-Glycerol 3-phosphate. sn-Glycero-3-phosphoethanolamine + H2O <=> Ethanolamine + sn-Glycerol 3-phosphate (R01470, EC 3.1.4.46). Catalysed by glycerophosphoryl diester phosphodiesterase: M876_05420, M876_09450.
  CDP-diacylglycerol => Phosphatidylglycerophosphate. CDP-diacylglycerol + sn-Glycerol 3-phosphate <=> CMP + Phosphatidylglycerophosphate (R01801, EC 2.7.8.5). Catalysed by CDP-diacylglycerol---glycerol-3-phosphate 3-phosphatidyltransferase: M876_14000.
  Phosphatidylglycerophosphate => Phosphatidylglycerol. Phosphatidylglycerophosphate + H2O <=> Phosphatidylglycerol + Orthophosphate (R02029, EC 3.1.3.27). Catalysed by phosphatidylglycerophosphatase C: M876_05540.
  Phosphatidylglycerol => 1,2-Diacyl-sn-glycerol + 1,2-Diacyl-sn-glycerol. Phosphatidylglycerol + H2O <=> 1,2-Diacyl-sn-glycerol + sn-Glycerol 3-phosphate (R02027, EC 3.1.4.3). Catalysed by phospholipase C: M876_09530.
  Phosphatidylglycerol => Cardiolipin. 2 Phosphatidylglycerol <=> Cardiolipin + Glycerol (R07390, EC 2.7.8.-). Catalysed by cardiolipin synthase A/B: M876_04710.

Name of this pathway: Glycerophospholipid metabolism - Elizabethkingia anophelis FMS-007
KEGG pathway emn00564
Class: Metabolism > Lipid metabolism

[Modules complete in this genome]
  Phosphatidylethanolamine (PE) biosynthesis, PA => PS => PE (M00093)
